One subsystem of AGORA2 Bacteroides vulgatus ATCC 8482, a genome-scale metabolic model of Bacteroides vulgatus ATCC 8482, version 2.01: 636 reactions (part 2 of 3).

reaction | equation | compartment | EC | gene rule | PMID
2-deoxyadenosine diffusion extracellular to periplasm | 2-deoxyadenosine [extracellular space] <-> 2-deoxyadenosine [periplasm] | several | - | - | -
deoxyadenosine transport in via proton symport reversible, periplasmatic | 2-deoxyadenosine [periplasm] + H+ [periplasm] <-> 2-deoxyadenosine [cytosol] + H+ [cytosol] | several | - | - | -
Deoxycholate exporter, periplasmatic | deoxycholic acid [cytosol] + H+ [cytosol] <-> deoxycholic acid [periplasm] + H+ [periplasm] | several | - | - | -
deoxycholic acid diffusion extracellular to periplasm | deoxycholic acid [extracellular space] <-> deoxycholic acid [periplasm] | several | - | - | -
Diclofenac Acyl Glucuronide diffusion extracellular to periplasm | Diclofenac Acyl Glucuronide [extracellular space] <-> Diclofenac Acyl Glucuronide [periplasm] | several | - | - | -
Diclofenac diffusion extracellular to periplasm | Diclofenac [extracellular space] <-> Diclofenac [periplasm] | several | - | - | -
Deoxycytidine diffusion extracellular to periplasm | Deoxycytidine [extracellular space] <-> Deoxycytidine [periplasm] | several | - | - | -
deoxycytidine transport in via proton symport reversible, periplasmatic | Deoxycytidine [periplasm] + H+ [periplasm] <-> Deoxycytidine [cytosol] + H+ [cytosol] | several | - | - | -
Di-N-Desethylamiodarone Glucuronide Conjugate (DDEA_Glc)  diffusion extracellular to periplasm | Di-N-Desethylamiodarone Glucuronide Conjugate (DDEA_Glc) [extracellular space] <-> Di-N-Desethylamiodarone Glucuronide Conjugate (DDEA_Glc) [periplasm] | several | - | - | -
Di-N-Desethylamiodarone (DDEA)  diffusion extracellular to periplasm | Di-N-Desethylamiodarone (DDEA) [extracellular space] <-> Di-N-Desethylamiodarone (DDEA) [periplasm] | several | - | - | -
Desmethylastemozole Glucuronide diffusion extracellular to periplasm | Desmethylastemozole Glucuronide [extracellular space] <-> Desmethylastemozole Glucuronide [periplasm] | several | - | - | -
Desmethylastemizole diffusion extracellular to periplasm | Desmethylastemizole [extracellular space] <-> Desmethylastemizole [periplasm] | several | - | - | -
Dextrin diffusion extracellular to periplasm | Dextrin [extracellular space] <-> Dextrin [periplasm] | several | - | - | -
Dextrin uptake via ABC transporter, periplasmatic | ATP [cytosol] + Dextrin [periplasm] + H2O [cytosol] -> ADP [cytosol] + Dextrin [cytosol] + H+ [cytosol] + phosphate [cytosol] | several | - | - | -
Gemcitabine diffusion extracellular to periplasm | Gemcitabine [extracellular space] <-> Gemcitabine [periplasm] | several | - | - | -
Gemcitabine (2,2-difluorodeoxycytidine) Purine nucleoside ABC transporter, periplasmatic | ATP [cytosol] + Gemcitabine [periplasm] + H2O [cytosol] -> ADP [cytosol] + Gemcitabine [cytosol] + H+ [cytosol] + phosphate [cytosol] | several | - | - | -
2,2-Difluorodeoxyuridine export, periplasmatic | 2,2-Difluorodeoxyuridine [cytosol] -> 2,2-Difluorodeoxyuridine [periplasm] | several | - | - | -
2,2-Difluorodeoxyuridine diffusion extracellular to periplasm | 2,2-Difluorodeoxyuridine [extracellular space] <-> 2,2-Difluorodeoxyuridine [periplasm] | several | - | - | -
glycochenodeoxycholate diffusion extracellular to periplasm | glycochenodeoxycholate [extracellular space] <-> glycochenodeoxycholate [periplasm] | several | - | - | -
Deoxyguanosine diffusion extracellular to periplasm | Deoxyguanosine [extracellular space] <-> Deoxyguanosine [periplasm] | several | - | - | -
deoxyguanosine transport in via proton symport, periplasmatic | Deoxyguanosine [periplasm] + H+ [periplasm] -> Deoxyguanosine [cytosol] + H+ [cytosol] | several | - | - | -
Digoxin 16-Glucuronide diffusion extracellular to periplasm | Digoxin 16-Glucuronide [extracellular space] <-> Digoxin 16-Glucuronide [periplasm] | several | - | - | -
Digoxin diffusion extracellular to periplasm | Digoxin [extracellular space] <-> Digoxin [periplasm] | several | - | - | -
Deoxyinosine diffusion extracellular to periplasm | Deoxyinosine [extracellular space] <-> Deoxyinosine [periplasm] | several | - | - | -
deoxyinosine transport in via proton symport, periplasmatic | Deoxyinosine [periplasm] + H+ [periplasm] -> Deoxyinosine [cytosol] + H+ [cytosol] | several | - | - | -
Deleobuvir Glucuronide diffusion extracellular to periplasm | Deleobuvir Glucuronide [extracellular space] <-> Deleobuvir Glucuronide [periplasm] | several | - | - | -
Deleobuvir diffusion extracellular to periplasm | Deleobuvir [extracellular space] <-> Deleobuvir [periplasm] | several | - | - | -
5-O-Desmethyl Donepezil diffusion extracellular to periplasm | 5-O-Desmethyl Donepezil [extracellular space] <-> 5-O-Desmethyl Donepezil [periplasm] | several | - | - | -
6-O-Desmethyldonepezil diffusion extracellular to periplasm | 6-O-Desmethyldonepezil [extracellular space] <-> 6-O-Desmethyldonepezil [periplasm] | several | - | - | -
Donepezil Metabolite M11 diffusion extracellular to periplasm | Donepezil Metabolite M11 [extracellular space] <-> Donepezil Metabolite M11 [periplasm] | several | - | - | -
Donepezil Metabolite M12 diffusion extracellular to periplasm | Donepezil Metabolite M12 [extracellular space] <-> Donepezil Metabolite M12 [periplasm] | several | - | - | -
Donepezil Metabolite M13 diffusion extracellular to periplasm | Donepezil Metabolite M13 [extracellular space] <-> Donepezil Metabolite M13 [periplasm] | several | - | - | -
Donepezil Metabolite M14 diffusion extracellular to periplasm | Donepezil Metabolite M14 [extracellular space] <-> Donepezil Metabolite M14 [periplasm] | several | - | - | -
Donepezil Metabolite M9 diffusion extracellular to periplasm | Donepezil Metabolite M9 [extracellular space] <-> Donepezil Metabolite M9 [periplasm] | several | - | - | -
Etravarine Dihydroxylated Glucuronide diffusion extracellular to periplasm | Etravarine Dihydroxylated Glucuronide [extracellular space] <-> Etravarine Dihydroxylated Glucuronide [periplasm] | several | - | - | -
Etravarine Dihydroxylated (M4, M5, M6) diffusion extracellular to periplasm | Etravarine Dihydroxylated (M4, M5, M6) [extracellular space] <-> Etravarine Dihydroxylated (M4, M5, M6) [periplasm] | several | - | - | -
Dihydroxyvoriconazole Glucuronide diffusion extracellular to periplasm | Dihydroxyvoriconazole Glucuronide [extracellular space] <-> Dihydroxyvoriconazole Glucuronide [periplasm] | several | - | - | -
Dihydroxyvoriconazole diffusion extracellular to periplasm | Dihydroxyvoriconazole [extracellular space] <-> Dihydroxyvoriconazole [periplasm] | several | - | - | -
2-deoxy-D-ribose diffusion extracellular to periplasm | 2-deoxy-D-ribose [extracellular space] <-> 2-deoxy-D-ribose [periplasm] | several | - | - | -
Deoxyribose transport via ABC system, periplasmatic | ATP [cytosol] + 2-deoxy-D-ribose [periplasm] + H2O [cytosol] -> ADP [cytosol] + 2-deoxy-D-ribose [cytosol] + H+ [cytosol] + phosphate [cytosol] | several | - | - | -
disialyl-T antigen diffusion extracellular to periplasm | disialyl-T antigen [extracellular space] <-> disialyl-T antigen [periplasm] | several | - | - | -
Deoxyuridine diffusion extracellular to periplasm | Deoxyuridine [extracellular space] <-> Deoxyuridine [periplasm] | several | - | - | -
deoxyuridine transport in via proton symport, periplasmatic | Deoxyuridine [periplasm] + H+ [periplasm] -> Deoxyuridine [cytosol] + H+ [cytosol] | several | - | - | -
Dextrorphan O-Glucuronide diffusion extracellular to periplasm | Dextrorphan O-Glucuronide [extracellular space] <-> Dextrorphan O-Glucuronide [periplasm] | several | - | - | -
Dextrorphan diffusion extracellular to periplasm | Dextrorphan [extracellular space] <-> Dextrorphan [periplasm] | several | - | - | -
Efavirenz Glucuronide diffusion extracellular to periplasm | Efavirenz Glucuronide [extracellular space] <-> Efavirenz Glucuronide [periplasm] | several | - | - | -
Efavirenz diffusion extracellular to periplasm | Efavirenz [extracellular space] <-> Efavirenz [periplasm] | several | - | - | -
Eltrombopag Glucuronide (M2) diffusion extracellular to periplasm | Eltrombopag Glucuronide (M2) [extracellular space] <-> Eltrombopag Glucuronide (M2) [periplasm] | several | - | - | -
Eltrombopag M3 (Glucuronide Conjugate) diffusion extracellular to periplasm | Eltrombopag M3 (Glucuronide Conjugate) [extracellular space] <-> Eltrombopag M3 (Glucuronide Conjugate) [periplasm] | several | - | - | -
Eltrombopag M4 (Glucuronide Conjugate) diffusion extracellular to periplasm | Eltrombopag M4 (Glucuronide Conjugate) [extracellular space] <-> Eltrombopag M4 (Glucuronide Conjugate) [periplasm] | several | - | - | -
Eltrombopag diffusion extracellular to periplasm | Eltrombopag [extracellular space] <-> Eltrombopag [periplasm] | several | - | - | -
17beta-estradiol 3-glucosiduronic acid diffusion extracellular to periplasm | 17beta-estradiol 3-glucosiduronic acid [extracellular space] <-> 17beta-estradiol 3-glucosiduronic acid [periplasm] | several | - | - | -
estradiol diffusion extracellular to periplasm | Estradiol c [extracellular space] <-> Estradiol c [periplasm] | several | - | - | -
16-Glucuronide-estriol diffusion extracellular to periplasm | 16-Glucuronide-estriol [extracellular space] <-> 16-Glucuronide-estriol [periplasm] | several | - | - | -
estriol diffusion extracellular to periplasm | Estriol c [extracellular space] <-> Estriol c [periplasm] | several | - | - | -
estrone 3-glucosiduronic acid diffusion extracellular to periplasm | estrone 3-glucosiduronic acid [extracellular space] <-> estrone 3-glucosiduronic acid [periplasm] | several | - | - | -
estrone diffusion extracellular to periplasm | Estrone cytosol [extracellular space] <-> Estrone cytosol [periplasm] | several | - | - | -
Ezetimibe Glucuronide diffusion extracellular to periplasm | Ezetimibe Glucuronide [extracellular space] <-> Ezetimibe Glucuronide [periplasm] | several | - | - | -
Ezetimibe diffusion extracellular to periplasm | Ezetimibe [extracellular space] <-> Ezetimibe [periplasm] | several | - | - | -
F1alpha diffusion extracellular to periplasm | F1alpha [extracellular space] <-> F1alpha [periplasm] | several | - | - | -
Fe2+ diffusion extracellular to periplasm | Fe2+ [extracellular space] <-> Fe2+ [periplasm] | several | - | - | -
iron (II) transport via ABC system, periplasmatic | ATP [cytosol] + Fe2+ [periplasm] + H2O [cytosol] -> ADP [cytosol] + Fe2+ [cytosol] + H+ [cytosol] + phosphate [cytosol] | several | - | - | -
Fe3+ diffusion extracellular to periplasm | Fe3+ [extracellular space] <-> Fe3+ [periplasm] | several | - | - | -
iron (III) transport via ABC system, periplasmatic | ATP [cytosol] + Fe3+ [periplasm] + H2O [cytosol] -> ADP [cytosol] + Fe3+ [cytosol] + H+ [cytosol] + phosphate [cytosol] | several | 3.6.3.30 | - | -
Folate diffusion extracellular to periplasm | Folate [extracellular space] <-> Folate [periplasm] | several | - | - | -
Folate transport via ECF transporter, periplasmatic | ATP [cytosol] + Folate [periplasm] + H2O [cytosol] -> ADP [cytosol] + Folate [cytosol] + H+ [cytosol] + phosphate [cytosol] | several | - | - | -
Formate diffusion extracellular to periplasm | Formate [extracellular space] <-> Formate [periplasm] | several | - | - | -
formate transport via diffusion, periplasmatic | Formate [periplasm] <-> Formate [cytosol] | several | - | - | -
D-Fructose diffusion extracellular to periplasm | D-Fructose [extracellular space] <-> D-Fructose [periplasm] | several | - | - | -
D-fructose transport in via proton symport reversible, periplasmatic | D-Fructose [periplasm] + H+ [periplasm] <-> D-Fructose [cytosol] + H+ [cytosol] | several | - | - | -
Fumarate diffusion extracellular to periplasm | Fumarate [extracellular space] <-> Fumarate [periplasm] | several | - | - | -
fumarate irreversible transport via symport, periplasmatic | Fumarate [periplasm] + H+ [periplasm] -> Fumarate [cytosol] + H+ [cytosol] | several | - | - | -
fluvstatin-glucuronide diffusion extracellular to periplasm | fluvstatin-glucuronide [extracellular space] <-> fluvstatin-glucuronide [periplasm] | several | - | - | -
des-isopropyl-dihydro-fluvastatin-tetranor-glucuronide diffusion extracellular to periplasm | des-isopropyl-dihydro-fluvastatin-tetranor-glucuronide [extracellular space] <-> des-isopropyl-dihydro-fluvastatin-tetranor-glucuronide [periplasm] | several | - | - | -
des-isopropyl-dihydro-fluvastatin-tetranor diffusion extracellular to periplasm | des-isopropyl-dihydro-fluvastatin-tetranor [extracellular space] <-> des-isopropyl-dihydro-fluvastatin-tetranor [periplasm] | several | - | - | -
fluvastatin diffusion extracellular to periplasm | fluvastatin [extracellular space] <-> fluvastatin [periplasm] | several | - | - | -
galactitol diffusion extracellular to periplasm | galactitol [extracellular space] <-> galactitol [periplasm] | several | - | - | -
Galactitol transport via PEP:Pyr PTS, periplasmatic | galactitol [periplasm] + Phosphoenolpyruvate [cytosol] -> Galactitol 1-phosphate [cytosol] + Pyruvate [cytosol] | several | - | - | -
galacturonate transport in via proton symport, periplasmatic | D-Galacturonate [cytosol] + H+ [cytosol] <-> D-Galacturonate [periplasm] + H+ [periplasm] | several | - | - | -
D-Galacturonate diffusion extracellular to periplasm | D-Galacturonate [extracellular space] <-> D-Galacturonate [periplasm] | several | - | - | -
D-Galactose diffusion extracellular to periplasm | D-Galactose [extracellular space] <-> D-Galactose [periplasm] | several | - | - | -
D-galactose transport via ABC system, periplasmatic | ATP [cytosol] + D-Galactose [periplasm] + H2O [cytosol] -> ADP [cytosol] + D-Galactose [cytosol] + H+ [cytosol] + phosphate [cytosol] | several | 3.6.3.17 | - | -
Galactose Transport (Uniport), periplasmatic | D-Galactose [periplasm] <-> D-Galactose [cytosol] | several | - | - | -
D-Galactose Transport via Proton Symport, periplasmatic | D-Galactose [periplasm] + 2 H+ [periplasm] -> D-Galactose [cytosol] + 2 H+ [cytosol] | several | - | - | -
D-Glucosamine diffusion extracellular to periplasm | D-Glucosamine [extracellular space] <-> D-Glucosamine [periplasm] | several | - | - | -
glucosamine transport (proton symport), periplasmatic | D-Glucosamine [periplasm] + H+ [periplasm] <-> D-Glucosamine [cytosol] + H+ [cytosol] | several | - | - | -
gamma-butyrobetaine diffusion extracellular to periplasm | gamma-butyrobetaine [extracellular space] <-> gamma-butyrobetaine [periplasm] | several | - | - | -
gbbtn[c] ABC transport, periplasmatic | ATP [cytosol] + gamma-butyrobetaine [periplasm] + H2O [cytosol] -> ADP [cytosol] + gamma-butyrobetaine [cytosol] + H+ [cytosol] + phosphate [cytosol] | several | - | - | -
Glycocholate diffusion extracellular to periplasm | glycocholate [extracellular space] <-> glycocholate [periplasm] | several | - | - | -
glucuronide-conjugate of 3-methoxy-acetaminophen diffusion extracellular to periplasm | glucuronide-conjugate of 3-methoxy-acetaminophen [extracellular space] <-> glucuronide-conjugate of 3-methoxy-acetaminophen [periplasm] | several | - | - | -
D-glucuronate diffusion extracellular to periplasm | D-glucuronate [extracellular space] <-> D-glucuronate [periplasm] | several | - | - | -
glucuronate transport in via proton symport, periplasmatic | D-glucuronate [periplasm] + H+ [periplasm] <-> D-glucuronate [cytosol] + H+ [cytosol] | several | - | - | -
D-glucose diffusion extracellular to periplasm | D-glucose [extracellular space] <-> D-glucose [periplasm] | several | - | - | -
D-glucose transport via ABC system, periplasmatic | ATP [cytosol] + D-glucose [periplasm] + H2O [cytosol] -> ADP [cytosol] + D-glucose [cytosol] + H+ [cytosol] + phosphate [cytosol] | several | 3.6.3.17 | - | -
Galantamine Glucuronide diffusion extracellular to periplasm | Galantamine Glucuronide [extracellular space] <-> Galantamine Glucuronide [periplasm] | several | - | - | -
Galantamine diffusion extracellular to periplasm | Galantamine [extracellular space] <-> Galantamine [periplasm] | several | - | - | -
L-glutamate diffusion extracellular to periplasm | L-glutamate [extracellular space] <-> L-glutamate [periplasm] | several | - | - | -
L-glutamate transport via proton symport, reversible, periplasmatic | L-glutamate [periplasm] + H+ [periplasm] <-> L-glutamate [cytosol] + H+ [cytosol] | several | - | - | -
Major Facilitator (Mfs) Tcdb:2.A.18.6.3, periplasmatic | L-glutamate [periplasm] + Sodium [periplasm] -> L-glutamate [cytosol] + Sodium [cytosol] | several | - | - | -
glycine betaine diffusion extracellular to periplasm | glycine betaine [extracellular space] <-> glycine betaine [periplasm] | several | - | - | -
Glycine betaine transport via ABC system, periplasmatic | ATP [cytosol] + glycine betaine [periplasm] + H2O [cytosol] -> ADP [cytosol] + glycine betaine [cytosol] + H+ [cytosol] + phosphate [cytosol] | several | - | - | -
glycogen, structure 2 (glycogenin-1,6-{7[1,4-Glc], 4[1,4-Glc]}) diffusion extracellular to periplasm | glycogen, structure 2 (glycogenin-1,6-{7[1,4-Glc], 4[1,4-Glc]}) [extracellular space] <-> glycogen, structure 2 (glycogenin-1,6-{7[1,4-Glc], 4[1,4-Glc]}) [periplasm] | several | - | - | -
glycogen, structure 4 (glycogenin-1,6-{2[1,4-Glc], [1,4-Glc]}) diffusion extracellular to periplasm | glycogen, structure 4 (glycogenin-1,6-{2[1,4-Glc], [1,4-Glc]}) [extracellular space] <-> glycogen, structure 4 (glycogenin-1,6-{2[1,4-Glc], [1,4-Glc]}) [periplasm] | several | - | - | -
glycogen, structure 5 (glycogenin-2[1,4-Glc]) diffusion extracellular to periplasm | glycogen, structure 5 (glycogenin-2[1,4-Glc]) [extracellular space] <-> glycogen, structure 5 (glycogenin-2[1,4-Glc]) [periplasm] | several | - | - | -
Glycine diffusion extracellular to periplasm | Glycine [extracellular space] <-> Glycine [periplasm] | several | - | - | -
Gemfibrozil 1-O-Beta-Glucuronide diffusion extracellular to periplasm | Gemfibrozil 1-O-Beta-Glucuronide [extracellular space] <-> Gemfibrozil 1-O-Beta-Glucuronide [periplasm] | several | - | - | -
M3 Glucuronide diffusion extracellular to periplasm | M3 Glucuronide [extracellular space] <-> M3 Glucuronide [periplasm] | several | - | - | -
Gemfibrozil M3 (Benzoic Acid Metabolite) diffusion extracellular to periplasm | Gemfibrozil M3 (Benzoic Acid Metabolite) [extracellular space] <-> Gemfibrozil M3 (Benzoic Acid Metabolite) [periplasm] | several | - | - | -
M2 Glucuronide diffusion extracellular to periplasm | M2 Glucuronide [extracellular space] <-> M2 Glucuronide [periplasm] | several | - | - | -
Gemfibrozil M2 (Benzyl Alcohol Metabolite) diffusion extracellular to periplasm | Gemfibrozil M2 (Benzyl Alcohol Metabolite) [extracellular space] <-> Gemfibrozil M2 (Benzyl Alcohol Metabolite) [periplasm] | several | - | - | -
M1 Glucuronide diffusion extracellular to periplasm | M1 Glucuronide [extracellular space] <-> M1 Glucuronide [periplasm] | several | - | - | -
Gemfibrozil M1 (4-Ring Hydroxylated Metabolite) diffusion extracellular to periplasm | Gemfibrozil M1 (4-Ring Hydroxylated Metabolite) [extracellular space] <-> Gemfibrozil M1 (4-Ring Hydroxylated Metabolite) [periplasm] | several | - | - | -
Gemfibrozil diffusion extracellular to periplasm | Gemfibrozil [extracellular space] <-> Gemfibrozil [periplasm] | several | - | - | -
GlcNAc-alpha-1,4-Core 1 diffusion extracellular to periplasm | GlcNAc-alpha-1,4-Core 1 [extracellular space] <-> GlcNAc-alpha-1,4-Core 1 [periplasm] | several | - | - | -
GlcNAc-alpha-1,4-Core 2 diffusion extracellular to periplasm | GlcNAc-alpha-1,4-Core 2 [extracellular space] <-> GlcNAc-alpha-1,4-Core 2 [periplasm] | several | - | - | -
Guanosine diffusion extracellular to periplasm | Guanosine [extracellular space] <-> Guanosine [periplasm] | several | - | - | -
Guanosine Transport in via Proton Symport Reversible, periplasmatic | Guanosine [periplasm] + H+ [periplasm] <-> Guanosine [cytosol] + H+ [cytosol] | several | - | - | -
glucuronide-thiomethyl-acetaminophen conjugate diffusion extracellular to periplasm | glucuronide-thiomethyl-acetaminophen conjugate [extracellular space] <-> glucuronide-thiomethyl-acetaminophen conjugate [periplasm] | several | - | - | -
Guanine diffusion extracellular to periplasm | Guanine [extracellular space] <-> Guanine [periplasm] | several | - | - | -
guanine transport in via proton symport, periplasmatic | Guanine [periplasm] + H+ [periplasm] -> Guanine [cytosol] + H+ [cytosol] | several | - | - | -
Water diffusion extracellular to periplasm | H2O [extracellular space] <-> H2O [periplasm] | several | - | - | -
H2O Transport via Diffusion, periplasmatic | H2O [periplasm] <-> H2O [cytosol] | several | - | - | -
hydrogen transport, periplasmatic | Hydrogen [cytosol] <-> Hydrogen [periplasm] | several | - | - | -
Hydrogen diffusion extracellular to periplasm | Hydrogen [extracellular space] <-> Hydrogen [periplasm] | several | - | - | -
Mercury (Hg+2) ABC transporter, periplasmatic | ATP [cytosol] + H2O [cytosol] + Hg2+ [cytosol] -> ADP [cytosol] + H+ [cytosol] + Hg2+ [periplasm] + phosphate [cytosol] | several | - | - | -
Hg2+ diffusion extracellular to periplasm | Hg2+ [extracellular space] <-> Hg2+ [periplasm] | several | - | - | -
Hesperetin 3,7-Diglucuronide diffusion extracellular to periplasm | Hesperetin 3,7-Diglucuronide [extracellular space] <-> Hesperetin 3,7-Diglucuronide [periplasm] | several | - | - | -
Hesperetin 3-O-Glucuronide 7-Sulfate diffusion extracellular to periplasm | Hesperetin 3-O-Glucuronide 7-Sulfate [extracellular space] <-> Hesperetin 3-O-Glucuronide 7-Sulfate [periplasm] | several | - | - | -
Hesperetin 3-O-Glucuronide (Aglycone Of Hesperidin) diffusion extracellular to periplasm | Hesperetin 3-O-Glucuronide (Aglycone Of Hesperidin) [extracellular space] <-> Hesperetin 3-O-Glucuronide (Aglycone Of Hesperidin) [periplasm] | several | - | - | -
Hesperetin 3-O-Sulfate diffusion extracellular to periplasm | Hesperetin 3-O-Sulfate [extracellular space] <-> Hesperetin 3-O-Sulfate [periplasm] | several | - | - | -
Hesperetin 7-O-Glucuronide 3-Sulfate diffusion extracellular to periplasm | Hesperetin 7-O-Glucuronide 3-Sulfate [extracellular space] <-> Hesperetin 7-O-Glucuronide 3-Sulfate [periplasm] | several | - | - | -
Hesperetin 7-O-Glucuronide (Aglycone Of Hesperidin) diffusion extracellular to periplasm | Hesperetin 7-O-Glucuronide (Aglycone Of Hesperidin) [extracellular space] <-> Hesperetin 7-O-Glucuronide (Aglycone Of Hesperidin) [periplasm] | several | - | - | -
Hesperetin 7-O-Sulfate diffusion extracellular to periplasm | Hesperetin 7-O-Sulfate [extracellular space] <-> Hesperetin 7-O-Sulfate [periplasm] | several | - | - | -
Hesperetin diffusion extracellular to periplasm | Hesperetin [extracellular space] <-> Hesperetin [periplasm] | several | - | - | -
proton diffusion extracellular to periplasm | H+ [extracellular space] <-> H+ [periplasm] | several | - | - | -
ibuprofen acyl glucuronide diffusion extracellular to periplasm | ibuprofen acyl glucuronide [extracellular space] <-> ibuprofen acyl glucuronide [periplasm] | several | - | - | -
ibuprofen-S diffusion extracellular to periplasm | ibuprofen-S [extracellular space] <-> ibuprofen-S [periplasm] | several | - | - | -
Indomethacin Glucuronide diffusion extracellular to periplasm | Indomethacin Glucuronide [extracellular space] <-> Indomethacin Glucuronide [periplasm] | several | - | - | -
Indomethacin diffusion extracellular to periplasm | Indomethacin [extracellular space] <-> Indomethacin [periplasm] | several | - | - | -
Inosine diffusion extracellular to periplasm | Inosine [extracellular space] <-> Inosine [periplasm] | several | - | - | -
Inosine Transport in via Proton Symport, Reversible, periplasmatic | H+ [periplasm] + Inosine [periplasm] <-> H+ [cytosol] + Inosine [cytosol] | several | - | - | -
Chicory inulin, 30 monosaccharide units (29 fru, 1 glc) on average diffusion extracellular to periplasm | Chicory inulin [extracellular space] <-> Chicory inulin [periplasm] | several | - | - | -
Inulin import through ABC transport system, periplasmatic | ATP [cytosol] + H2O [cytosol] + Chicory inulin [periplasm] -> ADP [cytosol] + H+ [cytosol] + Chicory inulin [cytosol] + phosphate [cytosol] | several | - | - | -
Indanyl Glucuronide M1 diffusion extracellular to periplasm | Indanyl Glucuronide M1 [extracellular space] <-> Indanyl Glucuronide M1 [periplasm] | several | - | - | -
Indinavir diffusion extracellular to periplasm | Indinavir [extracellular space] <-> Indinavir [periplasm] | several | - | - | -
Isobutyrate, 2-Methylpropanoate diffusion extracellular to periplasm | Isobutyrate, 2-Methylpropanoate [extracellular space] <-> Isobutyrate, 2-Methylpropanoate [periplasm] | several | - | - | -
Isobutyrate transport via proton symport, periplasmatic | H+ [periplasm] + Isobutyrate, 2-Methylpropanoate [periplasm] <-> H+ [cytosol] + Isobutyrate, 2-Methylpropanoate [cytosol] | several | - | - | -
Isocaproate diffusion extracellular to periplasm | Isocaproate [extracellular space] <-> Isocaproate [periplasm] | several | - | - | -
Isocaproate transport via proton symport, periplasmatic | H+ [periplasm] + Isocaproate [periplasm] <-> H+ [cytosol] + Isocaproate [cytosol] | several | - | - | -
Isosorbide 5-Mononitrate 2-Beta-D-Glucuronide diffusion extracellular to periplasm | Isosorbide 5-Mononitrate 2-Beta-D-Glucuronide [extracellular space] <-> Isosorbide 5-Mononitrate 2-Beta-D-Glucuronide [periplasm] | several | - | - | -
Isosorbide 5-Mononitrate  diffusion extracellular to periplasm | Isosorbide 5-Mononitrate [extracellular space] <-> Isosorbide 5-Mononitrate [periplasm] | several | - | - | -
Isovalerate, 3-Methylbutanoate diffusion extracellular to periplasm | Isovalerate, 3-Methylbutanoate [extracellular space] <-> Isovalerate, 3-Methylbutanoate [periplasm] | several | - | - | -
Isovalerate transport via proton symport, periplasmatic | H+ [periplasm] + Isovalerate, 3-Methylbutanoate [periplasm] <-> H+ [cytosol] + Isovalerate, 3-Methylbutanoate [cytosol] | several | - | - | -
Kestopentaose (4 fru, 1 glc inulin-type fructo-oligosaccharide) diffusion extracellular to periplasm | Kestopentaose (4 fru, 1 glc inulin-type fructo-oligosaccharide) [extracellular space] <-> Kestopentaose (4 fru, 1 glc inulin-type fructo-oligosaccharide) [periplasm] | several | - | - | -
Kestotetraose (3 fru, 1 glc inulin-type fructo-oligosaccharide) diffusion extracellular to periplasm | Kestotetraose (3 fru, 1 glc inulin-type fructo-oligosaccharide) [extracellular space] <-> Kestotetraose (3 fru, 1 glc inulin-type fructo-oligosaccharide) [periplasm] | several | - | - | -
Kestose (2 fru, 1 glc inulin-type fructo-oligosaccharide) diffusion extracellular to periplasm | Kestose (2 fru, 1 glc inulin-type fructo-oligosaccharide) [extracellular space] <-> Kestose (2 fru, 1 glc inulin-type fructo-oligosaccharide) [periplasm] | several | - | - | -
Ketoprofen Glucuronide diffusion extracellular to periplasm | Ketoprofen Glucuronide [extracellular space] <-> Ketoprofen Glucuronide [periplasm] | several | - | - | -
Ketoprofen (2-(3-Benzoylphenyl)Propionic Acid) diffusion extracellular to periplasm | Ketoprofen (2-(3-Benzoylphenyl)Propionic Acid) [extracellular space] <-> Ketoprofen (2-(3-Benzoylphenyl)Propionic Acid) [periplasm] | several | - | - | -
potassium diffusion extracellular to periplasm | potassium [extracellular space] <-> potassium [periplasm] | several | - | - | -
potassium transport via uniport reversible (facilitated diffusion), periplasmatic | potassium [periplasm] <-> potassium [cytosol] | several | - | - | -
potassium proton antiporter irreversible, periplasmatic | H+ [periplasm] + potassium [cytosol] -> H+ [cytosol] + potassium [periplasm] | several | - | - | -
Lactulose diffusion extracellular to periplasm | Lactulose [extracellular space] <-> Lactulose [periplasm] | several | - | - | -
Lactulose transport via proton symport, periplasmatic | H+ [periplasm] + Lactulose [periplasm] <-> H+ [cytosol] + Lactulose [cytosol] | several | - | - | -
D-lactate diffusion extracellular to periplasm | D-lactate [extracellular space] <-> D-lactate [periplasm] | several | - | - | -
D-Lactate Transport via Proton Symport, periplasmatic | H+ [periplasm] + D-lactate [periplasm] <-> H+ [cytosol] + D-lactate [cytosol] | several | - | - | -
L-lactate diffusion extracellular to periplasm | L-lactate [extracellular space] <-> L-lactate [periplasm] | several | - | - | -
L-Lactate Reversible Transport via Proton Symport, periplasmatic | H+ [periplasm] + L-lactate [periplasm] <-> H+ [cytosol] + L-lactate [cytosol] | several | - | - | -
Lactose diffusion extracellular to periplasm | Lactose [extracellular space] <-> Lactose [periplasm] | several | - | - | -
lactose transport via ABC system (import), periplasmatic | ATP [cytosol] + H2O [cytosol] + Lactose [periplasm] -> ADP [cytosol] + H+ [cytosol] + Lactose [cytosol] + phosphate [cytosol] | several | - | - | -
L-leucine diffusion extracellular to periplasm | L-leucine [extracellular space] <-> L-leucine [periplasm] | several | - | - | -
L-leucine reversible transport via proton symport, periplasmatic | H+ [periplasm] + L-leucine [periplasm] <-> H+ [cytosol] + L-leucine [cytosol] | several | - | - | -
Losartan-E3174/ losartan-M6 diffusion extracellular to periplasm | Losartan-E3174/ losartan-M6 [extracellular space] <-> Losartan-E3174/ losartan-M6 [periplasm] | several | - | - | -
Losartan-N1-glucuronide diffusion extracellular to periplasm | Losartan-N1-glucuronide [extracellular space] <-> Losartan-N1-glucuronide [periplasm] | several | - | - | -
Losartan-M4 (glucuronide derivative) diffusion extracellular to periplasm | Losartan-M4 (glucuronide derivative) [extracellular space] <-> Losartan-M4 (glucuronide derivative) [periplasm] | several | - | - | -
Losartan-N2-glucuronide / Losartan-M7 diffusion extracellular to periplasm | Losartan-N2-glucuronide / Losartan-M7 [extracellular space] <-> Losartan-N2-glucuronide / Losartan-M7 [periplasm] | several | - | - | -
Losartan diffusion extracellular to periplasm | Losartan [extracellular space] <-> Losartan [periplasm] | several | - | - | -
L-lysine diffusion extracellular to periplasm | L-lysine [extracellular space] <-> L-lysine [periplasm] | several | - | - | -
L-lysine transport out via proton antiport reversible, periplasmatic | H+ [periplasm] + L-lysine [cytosol] <-> H+ [cytosol] + L-lysine [periplasm] | several | - | - | -
maltotriose diffusion extracellular to periplasm | maltotriose [extracellular space] <-> maltotriose [periplasm] | several | - | - | -
Maltotriose transport via ABC system, periplasmatic | ATP [cytosol] + H2O [cytosol] + maltotriose [periplasm] -> ADP [cytosol] + H+ [cytosol] + maltotriose [cytosol] + phosphate [cytosol] | several | 3.6.3 | - | -
Maltose diffusion extracellular to periplasm | Maltose [extracellular space] <-> Maltose [periplasm] | several | - | - | -
maltose transport via ABC system, periplasmatic | ATP [cytosol] + H2O [cytosol] + Maltose [periplasm] -> ADP [cytosol] + H+ [cytosol] + Maltose [cytosol] + phosphate [cytosol] | several | 3.6.3.19 | - | -
mannotriose (beta-1,4) diffusion extracellular to periplasm | mannotriose (beta-1,4) [extracellular space] <-> mannotriose (beta-1,4) [periplasm] | several | - | - | -
mannotriose transport via ABC transporter, periplasmatic | ATP [cytosol] + H2O [cytosol] + mannotriose (beta-1,4) [periplasm] -> ADP [cytosol] + H+ [cytosol] + mannotriose (beta-1,4) [cytosol] + phosphate [cytosol] | several | - | - | -
D-Mannose diffusion extracellular to periplasm | D-Mannose [extracellular space] <-> D-Mannose [periplasm] | several | - | - | -
mannose transport via ABC transporter, periplasmatic | ATP [cytosol] + H2O [cytosol] + D-Mannose [periplasm] -> ADP [cytosol] + H+ [cytosol] + D-Mannose [cytosol] + phosphate [cytosol] | several | - | - | -
Midazolam-Glucuronide diffusion extracellular to periplasm | Midazolam-Glucuronide [extracellular space] <-> Midazolam-Glucuronide [periplasm] | several | - | - | -
Midazolam Glucuronide diffusion extracellular to periplasm | Midazolam Glucuronide [extracellular space] <-> Midazolam Glucuronide [periplasm] | several | - | - | -
Midazolam diffusion extracellular to periplasm | Midazolam [extracellular space] <-> Midazolam [periplasm] | several | - | - | -
Melibiose diffusion extracellular to periplasm | Melibiose [extracellular space] <-> Melibiose [periplasm] | several | - | - | -
melibiose transport via ABC system (import), periplasmatic | ATP [cytosol] + H2O [cytosol] + Melibiose [periplasm] -> ADP [cytosol] + H+ [cytosol] + Melibiose [cytosol] + phosphate [cytosol] | several | - | - | -
methanol diffusion extracellular to periplasm | methanol [extracellular space] <-> methanol [periplasm] | several | - | - | -
Methanol Diffusion, periplasmatic | methanol [periplasm] <-> methanol [cytosol] | several | - | - | -
L-methionine diffusion extracellular to periplasm | L-methionine [extracellular space] <-> L-methionine [periplasm] | several | - | - | -
L-methionine reversible transport via proton symport, periplasmatic | H+ [periplasm] + L-methionine [periplasm] <-> H+ [cytosol] + L-methionine [cytosol] | several | - | - | -
magnesium diffusion extracellular to periplasm | magnesium [extracellular space] <-> magnesium [periplasm] | several | - | - | -
magnesium transport via ABC system, periplasmatic | ATP [cytosol] + H2O [cytosol] + magnesium [periplasm] -> ADP [cytosol] + H+ [cytosol] + magnesium [cytosol] + phosphate [cytosol] | several | - | - | -
magnesium transport in/out via permease (no H+), periplasmatic | magnesium [cytosol] <-> magnesium [periplasm] | several | - | - | -
Misonidazole Glucuronide diffusion extracellular to periplasm | Misonidazole Glucuronide [extracellular space] <-> Misonidazole Glucuronide [periplasm] | several | - | - | -
Misonidazole diffusion extracellular to periplasm | Misonidazole [extracellular space] <-> Misonidazole [periplasm] | several | - | - | -
Menaquinone Secretion/ Uptake (Menaquinone 8), periplasmatic | Menaquinone 8 [cytosol] <-> Menaquinone 8 [periplasm] | several | - | - | -
Menaquinone 8 diffusion extracellular to periplasm | Menaquinone 8 [extracellular space] <-> Menaquinone 8 [periplasm] | several | - | - | -
Mn2+ diffusion extracellular to periplasm | Mn2+ [extracellular space] <-> Mn2+ [periplasm] | several | - | - | -
manganese transport in via proton symport, periplasmatic | H+ [periplasm] + Mn2+ [periplasm] -> H+ [cytosol] + Mn2+ [cytosol] | several | - | - | -
Menaquinone 7 secretion, periplasmatic | Menaquinone 7 [cytosol] -> Menaquinone 7 [periplasm] | several | - | - | -
Menaquinone 7 diffusion extracellular to periplasm | Menaquinone 7 [extracellular space] <-> Menaquinone 7 [periplasm] | several | - | - | -
Morphine 3-Glucuronide diffusion extracellular to periplasm | Morphine 3-Glucuronide [extracellular space] <-> Morphine 3-Glucuronide [periplasm] | several | - | - | -
Morphine 6-Glucuronide diffusion extracellular to periplasm | Morphine 6-Glucuronide [extracellular space] <-> Morphine 6-Glucuronide [periplasm] | several | - | - | -
Morphine diffusion extracellular to periplasm | Morphine [extracellular space] <-> Morphine [periplasm] | several | - | - | -
Metronidazole Beta-D-Glucuronide diffusion extracellular to periplasm | Metronidazole Beta-D-Glucuronide [extracellular space] <-> Metronidazole Beta-D-Glucuronide [periplasm] | several | - | - | -
Metronidazole diffusion extracellular to periplasm | Metronidazole [extracellular space] <-> Metronidazole [periplasm] | several | - | - | -
Sodium diffusion extracellular to periplasm | Sodium [extracellular space] <-> Sodium [periplasm] | several | - | - | -
Sodium Proton Antiporter (H:Na Is 1:1), periplasmatic | H+ [periplasm] + Sodium [cytosol] <-> H+ [cytosol] + Sodium [periplasm] | several | - | - | -
Nicotinamide transport by proton symport reversible, periplasmatic | H+ [cytosol] + Nicotinamide [cytosol] <-> H+ [periplasm] + Nicotinamide [periplasm] | several | - | - | -
Nicotinamide diffusion extracellular to periplasm | Nicotinamide [extracellular space] <-> Nicotinamide [periplasm] | several | - | - | -

Subsystem: Transport, periplasmatic